A KEGG organism pathway
Organism: Coregonus clupeaformis (lake whitefish) (Eukaryotes > Animals > Fishes > other Teleostei) (part 9 of 13)
The steps and any description are KEGG's general ones. This genome's genes are matched to them by orthology.

## Further reactions
- UMP <=> Uridine. UMP + H2O <=> Uridine + Orthophosphate (R00963, EC 3.1.3.5). Catalysed by 5'-nucleotidase: 121531298, nt5c2b, 121539207, 121540355, 121541754, 121544987, 121548548, 121548550, 121552636, 121553371, 121582413, 121584233, nt5c1aa, 123482691; 5'-nucleotidase: 121538837, 121549041, 121552855.
- UMP <=> Uridine. UTP + Uridine <=> UDP + UMP (R00967). Catalysed by uridine kinase: 121533849, uck2b, uckl1a, 121545320, 121548889, 121561777, 121561778, uck1.
- UMP <=> Uridine. GTP + Uridine <=> GDP + UMP (R00968, EC 2.7.1.48). Catalysed by uridine kinase: 121533849, uck2b, uckl1a, 121545320, 121548889, 121561777, 121561778, uck1.
- UMP <=> Uridine. ITP + Uridine <=> IDP + UMP (R00970). Catalysed by uridine kinase: 121533849, uck2b, uckl1a, 121545320, 121548889, 121561777, 121561778, uck1.
- UMP <=> Uridine. dGTP + Uridine <=> dGDP + UMP (R01880). Catalysed by uridine kinase: 121533849, uck2b, uckl1a, 121545320, 121548889, 121561777, 121561778, uck1.
- UMP <=> Uridine. dTTP + Uridine <=> dTDP + UMP (R02097). Catalysed by uridine kinase: 121533849, uck2b, uckl1a, 121545320, 121548889, 121561777, 121561778, uck1.
- UMP <=> Uridine. dCTP + Uridine <=> dCDP + UMP (R02327). Catalysed by uridine kinase: 121533849, uck2b, uckl1a, 121545320, 121548889, 121561777, 121561778, uck1.
- UMP <=> Uridine. dUTP + Uridine <=> dUDP + UMP (R02332). Catalysed by uridine kinase: 121533849, uck2b, uckl1a, 121545320, 121548889, 121561777, 121561778, uck1.
- Riboflavin <=> FMN. FMN + H2O <=> Riboflavin + Orthophosphate (R00548, EC 3.1.3.2). Catalysed by tartrate-resistant acid phosphatase type 5: 121550103, acp5a (121553968), 121570635; low molecular weight phosphotyrosine protein phosphatase: acp1; lysosomal acid phosphatase: 121573307, 123483999.
- FAD <=> FMN. FAD + H2O <=> AMP + FMN (R00160, EC 3.6.1.9). Catalysed by ectonucleotide pyrophosphatase/phosphodiesterase family member 1/3: 121549091, enpp1, 121586494.
- Thiamin diphosphate <=> Thiamin monophosphate. Thiamin diphosphate + H2O <=> Thiamin monophosphate + Orthophosphate (R00615, EC 3.6.1.15). Catalysed by nucleoside-triphosphatase: ntpcr.
- Thiamin diphosphate <=> Thiamin triphosphate. Thiamin triphosphate + H2O <=> Thiamin diphosphate + Orthophosphate (R00618, EC 3.6.1.28). Catalysed by thiamine-triphosphatase: thtpa (121570439).
- Thiamin diphosphate <=> Thiamin triphosphate. Thiamin diphosphate + ADP <=> Thiamin triphosphate + AMP (R11319, EC 2.7.4.3). Catalysed by adenylate kinase: ak4, ak7b, 121540450, 121541691, 121552385, 121552386, 121571516, ak5, 121582484, ak8, 121586400, ak5l.
- 1-Phosphatidyl-D-myo-inositol <=> Inositol 1-phosphate. 1-Phosphatidyl-D-myo-inositol + H2O <=> Inositol 1-phosphate + 1,2-Diacyl-sn-glycerol (R03332, EC 3.1.4.11). Catalysed by phosphatidylinositol phospholipase C, gamma-1: 121533863, plcg1; phosphatidylinositol phospholipase C, delta: plcd1b, 121536655, plcd1a, plcd4b, 121556450, plcd3b, plcd4a, plcd3a, 121569624; phosphatidylinositol phospholipase C, beta: 121544287, 121544381, 121548687, 121548707, 121552187, 121552683, 121554349, 121559874, 121571248; phosphatidylinositol phospholipase C, gamma-2: plcg2; phosphatidylinositol phospholipase C, epsilon: 121534627, 121547314, 121553248, 121574185; phosphatidylinositol phospholipase C, zeta: 121531550; phosphatidylinositol phospholipase C, eta: 121537685, 121545935, plch1, plch2b, 123489036.
- Inositol 1-phosphate <=> myo-Inositol. Inositol 1-phosphate + H2O <=> myo-Inositol + Orthophosphate (R01185, EC 3.1.3.25). Catalysed by myo-inositol-1(or 4)-monophosphatase: 121549675, 121550061, 121569171, 121580580.
- myo-Inositol + CDP-diacylglycerol <=> 1-Phosphatidyl-D-myo-inositol. CDP-diacylglycerol + myo-Inositol <=> CMP + 1-Phosphatidyl-D-myo-inositol (R01802, EC 2.7.8.11). Catalysed by CDP-diacylglycerol--inositol 3-phosphatidyltransferase: 121550356, 121569780.
- 1-Phosphatidyl-D-myo-inositol <=> 1-Phosphatidyl-1D-myo-inositol 3-phosphate. ATP + 1-Phosphatidyl-D-myo-inositol <=> ADP + 1-Phosphatidyl-1D-myo-inositol 3-phosphate (R03362, EC 2.7.1.137, 2.7.1.154). Catalysed by phosphatidylinositol 3-kinase: pik3c3 (121572210); phosphatidylinositol-4-phosphate 3-kinase: pik3c2g (121531549), 121532078, 121540715, 121575399, 121578144.
- 1-Phosphatidyl-D-myo-inositol <=> 1-Phosphatidyl-1D-myo-inositol 3-phosphate. 1-Phosphatidyl-1D-myo-inositol 3-phosphate + H2O <=> 1-Phosphatidyl-D-myo-inositol + Orthophosphate (R03363, EC 3.1.3.64, 3.1.3.67). Catalysed by myotubularin: 121554723, 121571279; phosphatidylinositol-3,4,5-trisphosphate 3-phosphatase and dual-specificity protein phosphatase PTEN: 121533385, 121547337, 121553788, 121570941.
- 1-Phosphatidyl-D-myo-inositol <=> 1-Phosphatidyl-1D-myo-inositol 4-phosphate. 1-Phosphatidyl-1D-myo-inositol 4-phosphate + H2O <=> 1-Phosphatidyl-D-myo-inositol + Orthophosphate (R11680, EC 3.1.3.-). Catalysed by phosphatidylinositol 4-phosphatase: 121543015, 121572242, 121586022, 121586823; phosphatidylinositol 4-phosphatase: inpp5f (121553603), 121568794.
- 1-Phosphatidyl-1D-myo-inositol 4-phosphate <=> 1-Phosphatidyl-D-myo-inositol 4,5-bisphosphate. 1-Phosphatidyl-D-myo-inositol 4,5-bisphosphate + H2O <=> 1-Phosphatidyl-1D-myo-inositol 4-phosphate + Orthophosphate (R04404, EC 3.1.3.36). Catalysed by inositol polyphosphate 5-phosphatase INPP5B/F: ocrl (121535176), 121540443, inpp5b (121586718), 123491034; inositol polyphosphate 5-phosphatase INPP5E: 121551593, 121584689; synaptojanin: synj1 (121542027).
- 1-Phosphatidyl-1D-myo-inositol 4-phosphate <=> 1-Phosphatidyl-1D-myo-inositol 3,4-bisphosphate. ATP + 1-Phosphatidyl-1D-myo-inositol 4-phosphate <=> ADP + 1-Phosphatidyl-1D-myo-inositol 3,4-bisphosphate (R05795, EC 2.7.1.154). Catalysed by phosphatidylinositol-4-phosphate 3-kinase: pik3c2g, 121532078, 121540715, 121575399, 121578144.
- 1-Phosphatidyl-1D-myo-inositol 3,4-bisphosphate <=> 1-Phosphatidyl-1D-myo-inositol 3-phosphate. 1-Phosphatidyl-1D-myo-inositol 3,4-bisphosphate + H2O <=> 1-Phosphatidyl-1D-myo-inositol 3-phosphate + Orthophosphate (R07299, EC 3.1.3.66). Catalysed by inositol polyphosphate-4-phosphatase: 121534223, 121535994, 121554639.
- (GlcN)1 (Ino(acyl)-P)1 (Man)4 (EtN)1 (P)1 <=> (GlcN)1 (Ino(acyl)-P)1 (Man)4 (EtN)2 (P)2. Phosphatidylethanolamine + G00140 <=> 1,2-Diacyl-sn-glycerol + G00141 (R05923, EC 2.7.-.-). Catalysed by GPI ethanolamine phosphate transferase 2/3 subunit F: 121530691, 121547361; GPI ethanolamine phosphate transferase 3 subunit O: pigo.
- (GlcN)1 (Ino(acyl)-P)1 (Man)4 (EtN)2 (P)2 <=> (GlcN)1 (Ino(acyl)-P)1 (Man)4 (EtN)3 (P)3. Phosphatidylethanolamine + G00141 <=> 1,2-Diacyl-sn-glycerol + G00151 (R05924, EC 2.7.-.-). Catalysed by GPI ethanolamine phosphate transferase 2/3 subunit F: 121530691, 121547361; ethanolamine phosphate transferase 2 subunit G: 121535278, 121540485.
- 2-Polyprenyl-6-methoxyphenol <=> 2-Polyprenyl-6-methoxy-1,4-benzoquinone. 2-Polyprenyl-6-methoxyphenol + Oxygen <=> 2-Polyprenyl-6-methoxy-1,4-benzoquinone + H2O (R08773, EC 1.14.13.-). Catalysed by 4-hydroxy-3-polyprenylbenzoate 5-hydroxylase / 2-methoxy-6-polyprenylphenol 4-hydroxylase: coq6.
- 2-Polyprenyl-6-methoxy-1,4-benzoquinone <=> 2-Polyprenyl-3-methyl-6-methoxy-1,4-benzoquinone. 2-Polyprenyl-6-methoxy-1,4-benzoquinone + S-Adenosyl-L-methionine <=> 2-Polyprenyl-3-methyl-6-methoxy-1,4-benzoquinone + S-Adenosyl-L-homocysteine (R08774). Catalysed by 2-methoxy-6-polyprenyl-1,4-benzoquinol methylase: coq5.
- 2-Polyprenyl-3-methyl-6-methoxy-1,4-benzoquinone <=> 2-Polyprenyl-3-methyl-5-hydroxy-6-methoxy-1,4-benzoquinone. 2-Polyprenyl-3-methyl-6-methoxy-1,4-benzoquinone + Reduced acceptor + Oxygen <=> 2-Polyprenyl-3-methyl-5-hydroxy-6-methoxy-1,4-benzoquinone + Acceptor + H2O (R08775, EC 1.14.13.-). Catalysed by 3-demethoxyubiquinol 3-hydroxylase: coq7.
- L-Homocysteine <=> L-Methionine. S-Methyl-L-methionine + L-Homocysteine <=> 2 L-Methionine (R11063, EC 2.1.1.10). Catalysed by homocysteine S-methyltransferase: zgc:172121 (121576420).
- UDP-glucose <=> D-Glucose 1-phosphate. UDP-glucose + H2O <=> UMP + D-Glucose 1-phosphate (R00287, EC 3.6.1.9). Catalysed by ectonucleotide pyrophosphatase/phosphodiesterase family member 1/3: 121549091, enpp1, 121586494.
- Sucrose <=> D-Glucose + D-Fructose. Sucrose + H2O <=> D-Fructose + D-Glucose (R00801, EC 3.2.1.20). Catalysed by maltase-glucoamylase: 121567588; lysosomal alpha-glucosidase: 121551657, gaa2 (121553914), 121568787.
- D-Glucose 1-phosphate <=> alpha-D-Glucose 1,6-bisphosphate. 3-Phospho-D-glyceroyl phosphate + D-Glucose 1-phosphate <=> 3-Phospho-D-glycerate + alpha-D-Glucose 1,6-bisphosphate (R01660, EC 2.7.1.106). Catalysed by glucose-1,6-bisphosphate synthase: pgm2l1 (121567321).
- alpha,alpha-Trehalose <=> D-Glucose. alpha,alpha-Trehalose + H2O <=> 2 D-Glucose (R00010, EC 3.2.1.28). Catalysed by alpha,alpha-trehalase: treh (121568153).
- Cellobiose <=> D-Glucose. Cellobiose + H2O <=> 2 D-Glucose (R00306, EC 3.2.1.21). Catalysed by beta-glucosidase: 121554636.
- Cellodextrin <=> Cellobiose. Cellodextrin + (n-2) H2O <=> (n-2) D-Glucose + Cellobiose (R02887, EC 3.2.1.21). Catalysed by beta-glucosidase: 121554636.
- beta-D-Glucoside <=> D-Glucose. beta-D-Glucoside + H2O <=> D-Glucose + ROH (R03527, EC 3.2.1.21). Catalysed by beta-glucosidase: 121554636.
- UDP-glucuronate <=> D-Glucuronate. UDP-glucuronate + H2O <=> UDP + D-Glucuronate (R08615, EC 2.4.1.17). Catalysed by glucuronosyltransferase: 121531573, ugt5e1, ugt5g2, 121551205, 121552176, ugt5g1, 121554501, 121555385, 121561575, 121569865, 121571129, 121573666, 121574286, 121580524, 121582080, 121582081, 121582268, 121582295, 121582296, 121582298, 121584308, 121584684.
- D-Glucuronolactone <=> D-Glucarate. D-Glucuronolactone + NAD+ + 2 H2O <=> D-Glucarate + NADH + H+ (R02957, EC 1.2.1.3). Catalysed by aldehyde dehydrogenase (NAD+): 121543045, aldh16a1, 121555682, 121567675, 121570258, aldh3a2b, 121585995, 121586707, 123481170, 123492857; aldehyde dehydrogenase family 9 member A1: 121533848, aldh9a1b; aldehyde dehydrogenase family 7 member A1: aldh7a1.
- L-Arabitol <=> L-Arabinose. L-Arabitol + NAD+ <=> L-Arabinose + NADH + H+ (R01758, EC 1.1.1.21). Catalysed by aldehyde reductase: 121543685, 121546254.
- L-Arabitol <=> L-Arabinose. L-Arabitol + NADP+ <=> L-Arabinose + NADPH + H+ (R01759, EC 1.1.1.21). Catalysed by aldehyde reductase: 121543685, 121546254.
- (GlcNAc)3 (Man)3 (Asn)1 <=> (GlcNAc)3 (LFuc)1 (Man)3 (Asn)1. GDP-L-fucose + G00014 <=> GDP + G10770 (R09319, EC 2.4.1.68). Catalysed by glycoprotein 6-alpha-L-fucosyltransferase: 121539578, fut8a, 121548492, 121552468.
- (Gal)1 (GlcNAc)3 (LFuc)1 (Man)3 (Asn)1 <=> (Gal)1 (GlcNAc)2 (LFuc)1 (Man)3 (Asn)1. G13057 + H2O <=> N-Acetyl-D-glucosamine + G13058 (R09323, EC 3.2.1.52). Catalysed by hexosaminidase: hexd (121547400), 121551649, 121568793.
- Indole-3-acetaldehyde <=> Indole-3-acetate. Indole-3-acetaldehyde + NAD+ + H2O <=> Indole-3-acetate + NADH + H+ (R02678, EC 1.2.1.3). Catalysed by aldehyde dehydrogenase (NAD+): 121543045, aldh16a1, 121555682, 121567675, 121570258, aldh3a2b, 121585995, 121586707, 123481170, 123492857; aldehyde dehydrogenase family 9 member A1: 121533848, aldh9a1b; aldehyde dehydrogenase family 7 member A1: aldh7a1.
- L-Tryptophan <=> Indolepyruvate. L-Tryptophan + H2O + Oxygen <=> Indolepyruvate + Ammonia + Hydrogen peroxide (R00677, EC 1.4.3.2). Catalysed by L-amino-acid oxidase: 121532047, 121565117, 121567622.
- 3,4-Dihydroxyphenylacetaldehyde <=> 3,4-Dihydroxyphenylacetate. 3,4-Dihydroxyphenylacetaldehyde + NAD+ + H2O <=> 3,4-Dihydroxyphenylacetate + NADH + H+ (R03300, EC 1.2.1.5). Catalysed by aldehyde dehydrogenase (NAD(P)+): 121550413, aldh3b4, 123482507, 123482527.
- 3,4-Dihydroxyphenylacetaldehyde <=> 3,4-Dihydroxyphenylacetate. 3,4-Dihydroxyphenylacetaldehyde + NADP+ + H2O <=> 3,4-Dihydroxyphenylacetate + NADPH + H+ (R03302, EC 1.2.1.5). Catalysed by aldehyde dehydrogenase (NAD(P)+): 121550413, aldh3b4, 123482507, 123482527.
- L-Formylkynurenine <=> Formylanthranilate. L-Formylkynurenine + H2O <=> Formylanthranilate + L-Alanine (R03936, EC 3.7.1.3). Catalysed by kynureninase: kynu.
- Formylanthranilate <=> Anthranilate. Formylanthranilate + H2O <=> Formate + Anthranilate (R00988, EC 3.5.1.9). Catalysed by arylformamidase: afmid.
- Anthranilate <=> L-Kynurenine. L-Kynurenine + H2O <=> Anthranilate + L-Alanine (R00987, EC 3.7.1.3). Catalysed by kynureninase: kynu.
- L-Kynurenine <=> 4-(2-Aminophenyl)-2,4-dioxobutanoate. L-Kynurenine + 2-Oxoglutarate <=> 4-(2-Aminophenyl)-2,4-dioxobutanoate + L-Glutamate (R01956, EC 2.6.1.7). Catalysed by kynurenine---oxoglutarate transaminase / cysteine-S-conjugate beta-lyase / glutamine---phenylpyruvate transaminase: 121534148, kyat1; kynurenine/2-aminoadipate aminotransferase: 121571221, 123483328.
- 3-Hydroxyanthranilate <=> Cinnavalininate. 2 3-Hydroxyanthranilate + 4 Oxygen <=> Cinnavalininate + 2 Superoxide + 2 Hydrogen peroxide + 2 H+ (R02670, EC 1.11.1.6). Catalysed by catalase: cat, 121572389, 123483069.
- Nicotinate D-ribonucleotide <=> Nicotinate. Nicotinate D-ribonucleotide + Diphosphate + ADP + Orthophosphate <=> Nicotinate + 5-Phospho-alpha-D-ribose 1-diphosphate + ATP + H2O + H+ (R01724, EC 6.3.4.21). Catalysed by nicotinate phosphoribosyltransferase: naprt (121533864).
- Nicotinamide <=> 1-Methylnicotinamide. S-Adenosyl-L-methionine + Nicotinamide + H+ <=> S-Adenosyl-L-homocysteine + 1-Methylnicotinamide (R01269, EC 2.1.1.1). Catalysed by nicotinamide N-methyltransferase: zgc:64002 (121555388).
- 1-Methylnicotinamide <=> N1-Methyl-4-pyridone-5-carboxamide. 1-Methylnicotinamide + Oxygen + H2O <=> N1-Methyl-4-pyridone-5-carboxamide + Hydrogen peroxide + H+ (R04085, EC 1.2.3.1). Catalysed by aldehyde oxidase: aox5, aox6.
- 1-Methylnicotinamide <=> N1-Methyl-2-pyridone-5-carboxamide. 1-Methylnicotinamide + Oxygen + H2O <=> N1-Methyl-2-pyridone-5-carboxamide + Hydrogen peroxide + H+ (R08408, EC 1.2.3.1). Catalysed by aldehyde oxidase: aox5, aox6.
- Nicotinate D-ribonucleotide <=> Deamino-NAD+. Deamino-NAD+ + H2O <=> AMP + Nicotinate D-ribonucleotide (R03004, EC 3.6.1.22, 3.6.1.9). Catalysed by ectonucleotide pyrophosphatase/phosphodiesterase family member 1/3: 121549091, enpp1, 121586494; NAD+ diphosphatase: nudt13 (121535635), nudt12 (121584613).
- Nicotinate D-ribonucleotide <=> Nicotinate D-ribonucleoside. Nicotinate D-ribonucleotide + H2O <=> Nicotinate D-ribonucleoside + Orthophosphate (R03346, EC 3.1.3.5). Catalysed by 5'-nucleotidase: 121531298, nt5c2b, 121539207, 121540355, 121541754, 121544987, 121548548, 121548550, 121552636, 121553371, 121582413, 121584233, nt5c1aa, 123482691; 5'-nucleotidase: 121538837, 121549041, 121552855.
- Nicotinate D-ribonucleoside <=> Nicotinate. Nicotinate D-ribonucleoside + Orthophosphate <=> Nicotinate + alpha-D-Ribose 1-phosphate + H+ (R02295, EC 2.4.2.1). Catalysed by purine-nucleoside phosphorylase: 121531339, 121535432, 121548422, 121570015, 121571354, 121575106, 121577273, 121577780, 123483155.
- Nicotinate D-ribonucleotide <=> Nicotinate D-ribonucleoside. Nicotinate D-ribonucleotide + ADP <=> Nicotinate D-ribonucleoside + ATP (R03347, EC 2.7.1.173). Catalysed by nicotinamide/nicotinate riboside kinase: 121576822.
- NAD+ <=> Nicotinamide. NAD+ + H2O <=> Nicotinamide + ADP-ribose (R00102, EC 3.2.2.6). Catalysed by ADP-ribosyl cyclase 1: 121569932, 121570630.
- NAD+ <=> Nicotinamide. NAD+ + Histone N6-acetyl-L-lysine + H2O <=> Nicotinamide + Histone-L-lysine + O-Acetyl-ADP-ribose + H+ (R10633, EC 2.3.1.286). Catalysed by NAD-dependent protein deacetylase sirtuin 1: 121553217, 121568758; NAD-dependent protein deacetylase sirtuin 3: si:dkey-103i16.6 (121532261), sirt3 (121583051); NAD-dependent protein deacetylase/lipoamidase sirtuin 4: 121575069; NAD-dependent protein deacetylase sirtuin 6: sirt6 (121581192); NAD-dependent protein deacetylase sirtuin 7: sirt7 (121534300).
- NAD+ <=> Nicotinamide. NAD+ + Protein N6-acetyl-L-lysine + H2O <=> Nicotinamide + Protein lysine + O-Acetyl-ADP-ribose + H+ (R10634, EC 2.3.1.286). Catalysed by NAD-dependent protein deacetylase sirtuin 1: 121553217, 121568758; NAD-dependent protein deacetylase sirtuin 3: si:dkey-103i16.6, sirt3; NAD-dependent protein deacetylase/lipoamidase sirtuin 4: 121575069; NAD-dependent protein deacetylase sirtuin 6: sirt6; NAD-dependent protein deacetylase sirtuin 7: sirt7.
- NAD+ <=> NADP+. NADPH + NAD+ + H+ <=> NADP+ + NADH + H+ (R13176, EC 7.1.1.1). Catalysed by proton-translocating NAD(P)+ transhydrogenase: nnt (121573903), 121579824.
- dGDP <=> dGTP. dGTP + Pyruvate <=> dGDP + Phosphoenolpyruvate (R01858, EC 2.7.1.40). Catalysed by pyruvate kinase: 121531575, 121540787, 121543146, pkma, 123481447.
- dGDP <=> dGMP. ATP + dGMP <=> ADP + dGDP (R02090, EC 2.7.4.8). Catalysed by guanylate kinase: 121535359, guk1a.
- dCDP <=> dCMP. ATP + dCMP <=> ADP + dCDP (R01665, EC 2.7.4.14). Catalysed by UMP-CMP kinase 2, mitochondrial: cmpk2.
- dCDP <=> dCMP. dCDP + H2O <=> dCMP + Orthophosphate (R01667, EC 3.6.1.12). Catalysed by dCTP diphosphatase: dctpp1.
- Links Enzyme N6-(lipoyl)lysine + 4-Methyl-2-oxopentanoate and [Dihydrolipoyllysine-residue (2-methylpropanoyl)transferase] S-(3-methylbutanoyl)dihydrolipoyllysine. 4-Methyl-2-oxopentanoate + Enzyme N6-(lipoyl)lysine <=> [Dihydrolipoyllysine-residue (2-methylpropanoyl)transferase] S-(3-methylbutanoyl)dihydrolipoyllysine + CO2 (R01702, EC 1.2.4.4). Catalysed by 2-oxoisovalerate dehydrogenase E1 component subunit alpha: bckdha; 2-oxoisovalerate dehydrogenase E1 component subunit beta: 121555945, 121558609.
- L-Arginine <=> N(omega)-Hydroxyarginine. L-Arginine + Oxygen + NADPH + H+ <=> N(omega)-Hydroxyarginine + NADP+ + H2O (R00558, EC 1.14.13.39). Catalysed by nitric-oxide synthase, brain: 121530778, nos1 (121585214); nitric-oxide synthase, inducible: nos2b (121568339).
- N(omega)-Hydroxyarginine <=> Nitric oxide. NADPH + 2 N(omega)-Hydroxyarginine + 2 Oxygen + H+ <=> NADP+ + 2 Nitric oxide + 2 L-Citrulline + 2 H2O (R00111, EC 1.14.13.39). Catalysed by nitric-oxide synthase, brain: 121530778, nos1; nitric-oxide synthase, inducible: nos2b.
- 4-Guanidinobutanoate <=> 4-Aminobutanoate. L-Arginine + 4-Aminobutanoate <=> L-Ornithine + 4-Guanidinobutanoate (R01989, EC 2.1.4.1). Catalysed by glycine amidinotransferase: gatm.
- 4-Aminobutanoate <=> Homocarnosine. ATP + L-Histidine + 4-Aminobutanoate <=> ADP + Orthophosphate + Homocarnosine (R01991, EC 6.3.2.11). Catalysed by carnosine synthase: 121579852.
- 4-Aminobutanoate <=> Homocarnosine. Homocarnosine + H2O <=> 4-Aminobutanoate + L-Histidine (R01992, EC 3.4.13.18, 3.4.13.20). Catalysed by beta-Ala-His dipeptidase: 121586031, 123488284; cytosolic nonspecific dipeptidase: 121559773, cndp2.
- 4-Guanidinobutanoate <=> 4-Aminobutanoate. 4-Guanidinobutanoate + H2O <=> 4-Aminobutanoate + Urea (R01990, EC 3.5.3.7). Catalysed by taurocyamine/4-guanidinobutanoate/3-guanidinopropanoate hydrolase: agmat (121537995).
- D-Arginine <=> 5-Guanidino-2-oxopentanoate. D-Arginine + H2O + Oxygen <=> 5-Guanidino-2-oxopentanoate + Ammonia + Hydrogen peroxide (R02923, EC 1.4.3.3). Catalysed by D-amino-acid oxidase: 121573991.
- L-Citrulline <=> L-Arginine. 2 L-Arginine + 4 Oxygen + 3 NADPH + 3 H+ <=> 2 Nitric oxide + 2 L-Citrulline + 3 NADP+ + 4 H2O (R00557, EC 1.14.13.39). Catalysed by nitric-oxide synthase, brain: 121530778, nos1; nitric-oxide synthase, inducible: nos2b.
- Pyridoxal phosphate <=> Pyridoxamine phosphate. Pyridoxamine phosphate + H2O + Oxygen <=> Pyridoxal phosphate + Ammonia + Hydrogen peroxide (R00277, EC 1.4.3.5). Catalysed by pyridoxamine 5'-phosphate oxidase: pnpo, 121547279.
- Pyridoxamine phosphate <=> Pyridoxamine. Pyridoxamine + Orthophosphate <=> Pyridoxamine phosphate + H2O (R02494, EC 3.1.3.74). Catalysed by pyridoxal phosphatase: 121573478; pyridoxal phosphate phosphatase PHOSPHO2: phospho2.
- D-Gluconic acid <=> D-Glucono-1,5-lactone. D-Glucono-1,5-lactone + H2O <=> D-Gluconic acid (R01519, EC 3.1.1.17). Catalysed by gluconolactonase: rgn.
- D-Gluconic acid <=> 6-Phospho-D-gluconate. ATP + D-Gluconic acid <=> ADP + 6-Phospho-D-gluconate (R01737, EC 2.7.1.12). Catalysed by gluconokinase: 121584042.
- Tryptamine <=> Indole-3-acetaldehyde. Tryptamine + H2O + Oxygen <=> Indole-3-acetaldehyde + Ammonia + Hydrogen peroxide (R02173, EC 1.4.3.22, 1.4.3.4). Catalysed by monoamine oxidase: 121536585, maoa, si:ch211-127i16.2; diamine oxidase: 121569139.
- Pregnenolone <=> 3beta-Hydroxypregn-5-en-20-one sulfate. Pregnenolone + Sulfate <=> 3beta-Hydroxypregn-5-en-20-one sulfate + H2O (R08942, EC 3.1.6.2). Catalysed by steryl-sulfatase: 121586952.
- Pregnenolone <=> 3beta-Hydroxypregn-5-en-20-one sulfate. Pregnenolone + 3'-Phosphoadenylyl sulfate <=> 3beta-Hydroxypregn-5-en-20-one sulfate + Adenosine 3',5'-bisphosphate (R08978, EC 2.8.2.2). Catalysed by alcohol sulfotransferase: sult2st2, sult2st3.
- 11beta-Hydroxyandrost-4-ene-3,17-dione <=> Adrenosterone. 11beta-Hydroxyandrost-4-ene-3,17-dione + NADP+ <=> Adrenosterone + NADPH + H+ (R04758, EC 1.1.1.146). Catalysed by corticosteroid 11-beta-dehydrogenase isozyme 1: 121533543, hsd11b1lb, 121539915.
- Androstenedione <=> 5alpha-Androstane-3,17-dione. 5alpha-Androstane-3,17-dione + NADP+ <=> Androstenedione + NADPH + H+ (R10242, EC 1.3.1.22). Catalysed by 3-oxo-5-alpha-steroid 4-dehydrogenase 1: srd5a1; 3-oxo-5-alpha-steroid 4-dehydrogenase 3 / polyprenol reductase: srd5a3.
- 5alpha-Androstane-3,17-dione <=> Dihydrotestosterone. 5alpha-Androstane-3,17-dione + NADPH + H+ <=> Dihydrotestosterone + NADP+ (R13220, EC 1.1.1.64). Catalysed by testosterone 17beta-dehydrogenase (NADP+): 121557519, hsd17b3.
- Androsterone <=> 5alpha-Androstane-3,17-dione. Androsterone + NAD+ <=> 5alpha-Androstane-3,17-dione + NADH + H+ (R02476, EC 1.1.1.-). Catalysed by 11-cis-retinol dehydrogenase / 3alpha-hydroxysteroid dehydrogenase: rdh5.
- Androsterone <=> Androsterone glucuronide. Androsterone + UDP-glucuronate <=> Androsterone glucuronide + UDP (R02478, EC 2.4.1.17). Catalysed by glucuronosyltransferase: 121531573, ugt5e1, ugt5g2, 121551205, 121552176, ugt5g1, 121554501, 121555385, 121561575, 121569865, 121571129, 121573666, 121574286, 121580524, 121582080, 121582081, 121582268, 121582295, 121582296, 121582298, 121584308, 121584684.
- Progesterone <=> 5beta-Pregnane-3,20-dione. 5beta-Pregnane-3,20-dione + Acceptor <=> Progesterone + Reduced acceptor (R02215, EC 1.3.99.6). Catalysed by 3-oxo-5-beta-steroid 4-dehydrogenase: 121531721.
- Progesterone <=> 5beta-Pregnane-3,20-dione. Progesterone + NADPH + H+ <=> 5beta-Pregnane-3,20-dione + NADP+ (R02219, EC 1.3.1.3). Catalysed by 3-oxo-5-beta-steroid 4-dehydrogenase: 121531721.
- Dehydroepiandrosterone <=> Dehydroepiandrosterone sulfate. Dehydroepiandrosterone sulfate + H2O <=> Dehydroepiandrosterone + Sulfate (R03404, EC 3.1.6.2). Catalysed by steryl-sulfatase: 121586952.
- Dehydroepiandrosterone <=> Dehydroepiandrosterone sulfate. 3'-Phosphoadenylyl sulfate + Dehydroepiandrosterone <=> Adenosine 3',5'-bisphosphate + Dehydroepiandrosterone sulfate (R03405, EC 2.8.2.2). Catalysed by alcohol sulfotransferase: sult2st2, sult2st3.
- Estrone <=> Estradiol-17beta. Estradiol-17beta + NAD+ <=> Estrone + NADH + H+ (R02352, EC 1.1.1.62). Catalysed by 17beta-estradiol 17-dehydrogenase: 121570538; 17beta-estradiol 17-dehydrogenase / very-long-chain 3-oxoacyl-CoA reductase: 121532128, 121540816, hsd17b12b (121546403), hsd20b2 (121579829); 17beta-estradiol 17-dehydrogenase / 3alpha(17beta)-hydroxysteroid dehydrogenase (NAD+): hsd17b2; 17beta-estradiol 17-dehydrogenase / 3alpha(17beta)-hydroxysteroid dehydrogenase (NAD+) / 3-oxoacyl-[acyl-carrier protein] reductase alpha subunit: hsd17b8; 17beta-estradiol 17-dehydrogenase / 3beta-hydroxysteroid 3-dehydrogenase: 121580679.
- Testosterone <=> Androstenediol. Testosterone + H+ + NADH <=> Androstenediol + NAD+ (R02499, EC 1.1.1.145, 5.3.3.1). Catalysed by 3beta-hydroxy-Delta5-steroid dehydrogenase / steroid Delta-isomerase: hsd3b1.
- Estriol <=> 16alpha-Hydroxyestrone. Estriol + NAD+ <=> 16alpha-Hydroxyestrone + NADH + H+ (R04681, EC 1.1.1.62). Catalysed by 17beta-estradiol 17-dehydrogenase: 121570538; 17beta-estradiol 17-dehydrogenase / very-long-chain 3-oxoacyl-CoA reductase: 121532128, 121540816, hsd17b12b, hsd20b2; 17beta-estradiol 17-dehydrogenase / 3alpha(17beta)-hydroxysteroid dehydrogenase (NAD+): hsd17b2; 17beta-estradiol 17-dehydrogenase / 3alpha(17beta)-hydroxysteroid dehydrogenase (NAD+) / 3-oxoacyl-[acyl-carrier protein] reductase alpha subunit: hsd17b8; 17beta-estradiol 17-dehydrogenase / 3beta-hydroxysteroid 3-dehydrogenase: 121580679.
- Estriol <=> 16alpha-Hydroxyestrone. Estriol + NADP+ <=> 16alpha-Hydroxyestrone + NADPH + H+ (R04682, EC 1.1.1.62). Catalysed by 17beta-estradiol 17-dehydrogenase: 121570538; 17beta-estradiol 17-dehydrogenase / very-long-chain 3-oxoacyl-CoA reductase: 121532128, 121540816, hsd17b12b, hsd20b2; 17beta-estradiol 17-dehydrogenase / 3alpha(17beta)-hydroxysteroid dehydrogenase (NAD+): hsd17b2; 17beta-estradiol 17-dehydrogenase / 3alpha(17beta)-hydroxysteroid dehydrogenase (NAD+) / 3-oxoacyl-[acyl-carrier protein] reductase alpha subunit: hsd17b8; 17beta-estradiol 17-dehydrogenase / 3beta-hydroxysteroid 3-dehydrogenase: 121580679.
- Estrone <=> Estradiol-17beta. Estradiol-17beta + NADP+ <=> Estrone + NADPH + H+ (R02353, EC 1.1.1.62). Catalysed by 17beta-estradiol 17-dehydrogenase: 121570538; 17beta-estradiol 17-dehydrogenase / very-long-chain 3-oxoacyl-CoA reductase: 121532128, 121540816, hsd17b12b, hsd20b2; 17beta-estradiol 17-dehydrogenase / 3alpha(17beta)-hydroxysteroid dehydrogenase (NAD+): hsd17b2; 17beta-estradiol 17-dehydrogenase / 3alpha(17beta)-hydroxysteroid dehydrogenase (NAD+) / 3-oxoacyl-[acyl-carrier protein] reductase alpha subunit: hsd17b8; 17beta-estradiol 17-dehydrogenase / 3beta-hydroxysteroid 3-dehydrogenase: 121580679.
- dTMP <=> dTDP. dTDP + H2O <=> dTMP + Orthophosphate (R02092, EC 3.6.1.5). Catalysed by apyrase: 121570071, 121575065, 121578176, 121585516, 121587407, 123485287.
- dTDP <=> dTTP. dTTP + H2O <=> dTDP + Orthophosphate (R02095, EC 3.6.1.5). Catalysed by apyrase: 121570071, 121575065, 121578176, 121585516, 121587407, 123485287.
- dTTP <=> dTMP. dTTP + H2O <=> dTMP + Diphosphate (R11323, EC 3.6.1.9, 3.6.1.-). Catalysed by ectonucleotide pyrophosphatase/phosphodiesterase family member 1/3: 121549091, enpp1, 121586494; putative bifunctional nucleoside triphosphate pyrophosphatase / methyltransferase: asmtl.
- Thymidine <=> dTMP. dTMP + H2O <=> Thymidine + Orthophosphate (R01569, EC 3.1.3.5, 3.1.3.89). Catalysed by 5'-nucleotidase: 121531298, nt5c2b, 121539207, 121540355, 121541754, 121544987, 121548548, 121548550, 121552636, 121553371, 121582413, 121584233, nt5c1aa, 123482691; 5'-deoxynucleotidase: hddc2; 5'-nucleotidase: 121538837, 121549041, 121552855.
- iGb4-Cer + UDP-N-acetyl-D-galactosamine <=> (Gal)2 (GalNAc)2 (Glc)1 (Cer)1. UDP-N-acetyl-D-galactosamine + iGb4-Cer <=> UDP + G02977 (R11322, EC 2.4.1.88). Catalysed by globoside alpha-N-acetylgalactosaminyltransferase: 121541271, 121542007, 121543467, 121550650.
- Thomsen-Friedenreich antigen <=> Sialyl T antigen. CMP-N-acetylneuraminate + Thomsen-Friedenreich antigen <=> CMP + Sialyl T antigen (R05913, EC 2.4.3.4). Catalysed by beta-galactoside alpha-2,3-sialyltransferase (sialyltransferase 4A): 121541998, 121548166; beta-galactoside alpha-2,3-sialyltransferase (sialyltransferase 4B): st3gal2 (121531845), 121576668.
- Sialyl T antigen <=> (Gal)1 (GalNAc)1 (Neu5Ac)2 (Ser/Thr)1. CMP-N-acetylneuraminate + Sialyl T antigen <=> CMP + G00027 (R05914, EC 2.4.3.7). Catalysed by N-acetylgalactosaminide alpha-2,6-sialyltransferase (sialyltransferase 7C): st6galnac3 (121535686), 121581622; N-acetylgalactosaminide alpha-2,6-sialyltransferase (sialyltransferase 7D): st6galnac4 (121582101).
- (GalNAc)1 (GlcNAc)1 (Ser/Thr)1 <=> (Gal)1 (GalNAc)1 (GlcNAc)1 (Ser/Thr)1. UDP-D-galactose + G00031 <=> UDP + G00032 (R07628, EC 2.4.1.-). Catalysed by beta-1,4-galactosyltransferase 5: 121538624, 121545315.
- Biotin <=> Biotinyl-5'-AMP. ATP + Biotin <=> Diphosphate + Biotinyl-5'-AMP (R01074, EC 6.3.4.10, 6.3.4.11, 6.3.4.15, 6.3.4.9). Catalysed by biotin---protein ligase: 121551977.
- Biotinyl-5'-AMP <=> Holo-[carboxylase]. Biotinyl-5'-AMP + Apo-[carboxylase] <=> AMP + Holo-[carboxylase] (R05145, EC 6.3.4.10, 6.3.4.11, 6.3.4.15, 6.3.4.9). Catalysed by biotin---protein ligase: 121551977.
- HCO3- <=> CO2. HCO3- + H+ <=> CO2 + H2O (R10092, EC 4.2.1.1). Catalysed by carbonic anhydrase 2: cahz (121535246); carbonic anhydrase 4: 121574099, ca4a (121579134).
- Starch <=> alpha-D-Glucose. Starch + H2O <=> D-Glucose + Starch (R01790, EC 3.2.1.3). Catalysed by maltase-glucoamylase: 121567588.
- Starch <=> Dextrin. Starch <=> Dextrin + Maltose (R02112, EC 3.2.1.1). Catalysed by alpha-amylase: 121550094, 121580575.
- Maltodextrin <=> Maltose. Maltodextrin + H2O <=> Maltose (R11262, EC 3.2.1.1). Catalysed by alpha-amylase: 121550094, 121580575.
- Maltose <=> D-Glucose. Maltose + H2O <=> 2 D-Glucose (R00028, EC 3.2.1.20). Catalysed by maltase-glucoamylase: 121567588; lysosomal alpha-glucosidase: 121551657, gaa2, 121568787.
- S-Adenosyl-L-homocysteine <=> S-Adenosyl-L-methionine. S-Adenosyl-L-methionine + Glycine <=> S-Adenosyl-L-homocysteine + Sarcosine (R00367, EC 2.1.1.20). Catalysed by glycine N-methyltransferase: gnmt (121539682).

This pathway is Metabolic pathways - Coregonus clupeaformis (lake whitefish).
KEGG pathway cclu01100
